EMBL GEMs Enterococcus phoeniculicola ATCC BAA 412: Central Metabolism
Organism: Enterococcus phoeniculicola ATCC BAA 412
3 reactions and 5 genes.
The model file names no subsystems; reactions are grouped by the subsystem or pathway that their identifiers have in BiGG, VMH, KEGG or MetaCyc, so a group may be only a fragment of its pathway.

- Butanoyl-CoA <-> Isobutyryl-CoA in the cytosol. Isobutyryl-CoA mutase (EC 5.4.99.13), no gene assigned.
- Myo-Inositol + NAD+ -> H+ + NADH + 2-Inosose in the cytosol. Inositol 2-dehydrogenase (EC 1.1.1.18), encoded by WP_010767743.1 or WP_010769885.1 or WP_010769889.1 or WP_010770099.1.
- ATP + Phosphate + Pyruvate -> AMP + H+ + Phosphoenolpyruvate + Diphosphate in the cytosol. Pyruvate,phosphate dikinase. (EC 2.7.9.1), encoded by WP_034685242.1.